One subsystem of AGORA2 Bacillus thuringiensis IBL 4222, a genome-scale metabolic model of Bacillus thuringiensis IBL 4222, version 2.01: 6 reactions and 7 genes.

1. Erythrose 4-phosphate dehydrogenase, EC 1.2.1.72
   D-Erythrose 4-phosphate + H2O + NAD+ ⇌ 4-Phospho-D-erythronate + 2 H+ + NADH  (cytosol)
   Genes: 527020.3.2402.peg
   MetaNetX MNXR1822

2. Erythronate 4-phosphate (4per) dehydrogenase, EC 1.1.1.290
   4-Phospho-D-erythronate + NAD+ ⇌ H+ + NADH + 2-Oxo-3-hydroxy-4-phosphobutanoate  (cytosol)
   Genes: 527020.3.342_4.peg
   MetaNetX MNXR4160

3. O-Phospho-4-hydroxy-L-threonine:2-oxoglutarate aminotransferase, EC 2.6.1.52
   L-glutamate + 2-Oxo-3-hydroxy-4-phosphobutanoate ⇌ 2-Oxoglutarate + O-Phospho-4-hydroxy-L-threonine  (cytosol)
   Genes: 527020.3.341.peg
   MetaNetX MNXR32039

4. 4-Hydroxy-L-threonine synthase, EC 4.2.3.1
   H2O + O-Phospho-4-hydroxy-L-threonine → 4-Hydroxy-L-threonine + phosphate  (cytosol)
   Genes: BTHUR0014_RS09090
   MetaNetX MNXR239

5. Pyridoxine biosynthesis glutamine amidotransferase, EC 2.4.2.-
   Glyceraldehyde 3-phosphate + L-glutamine + D-ribulose 5-phosphate(2-) → L-glutamate + 3 H2O + H+ + phosphate + Pyridoxal 5-phosphate  (cytosol)
   Genes: BTHUR0014_RS00025 or BTHUR0014_RS00020
   MetaNetX MNXR79873

6. Pyridoxal Kinase, EC 2.7.1.35
   ATP + Pyridoxal → ADP + H+ + Pyridoxal 5-phosphate  (cytosol)
   Genes: 527020.3.2696_12.peg
   Rhea 10227; KEGG R00174; MetaNetX MNXR103361

Genes: BTHUR0014_RS09090, 527020.3.2402.peg, 527020.3.341.peg, 527020.3.342_4.peg, BTHUR0014_RS00025, BTHUR0014_RS00020, 527020.3.2696_12.peg

Subsystem: Vitamin B6 metabolism